One subsystem of GCF_012317185.1 (pascalaldo/bigg_models_data), a genome-scale metabolic model of an organism or community that the file does not name: 3 reactions and 4 genes.
The model file names no subsystems; reactions are grouped by the subsystem or pathway that their identifiers have in BiGG, VMH, KEGG or MetaCyc, so a group may be only a fragment of its pathway.

1. CO2FO
   Carbon monoxide + Oxidized ferredoxin + H2O => CO2 + Reduced ferredoxin + 2 H+  (cytosol)
   Genes: CLOINNGCF_012317185_04750

2. FNRR3
   Oxidized ferredoxin + Hydrogen => Reduced ferredoxin + 2 H+  (cytosol)
   Genes: CLOINNGCF_012317185_07885 or CLOINNGCF_012317185_17285

3. NADH dehydrogenase (ubiquinone-8 & 3.5 protons), EC 1.6.5.3
   4.5 H+ [cytosol] + Nicotinamide adenine dinucleotide - reduced [cytosol] + Ubiquinone-8 [cytosol] => 3.5 H+ [extracellular space] + Nicotinamide adenine dinucleotide [cytosol] + Ubiquinol-8 [cytosol]
   Genes: CLOINNGCF_012317185_19515
   MetaNetX MNXR101873

Genes: CLOINNGCF_012317185_04750, CLOINNGCF_012317185_07885, CLOINNGCF_012317185_17285, CLOINNGCF_012317185_19515

Subsystem: Oxidoreduction of electron transfer metabolites